One subsystem of AGORA 1.03 Dysgonomonas gadei ATCC BAA-286, a genome-scale metabolic model of Dysgonomonas gadei ATCC BAA-286: 65 reactions and 28 genes.

1. 2,3-Cyclic UMP 3-nucleotidohydrolase
   2,3-cyclic UMP(1-) + H2O => 3-UMP(2-) + H+  (cytosol)
   Genes: g.3127.peg.16

2. 2,3-Cyclic CMP 3-nucleotidohydrolase
   2,3-Cyclic CMP + H2O => 3-cmp + H+  (cytosol)
   Genes: g.3127.peg.16

3. 2,3-Cyclic AMP 3-nucleotidohydrolase
   2,3-Cyclic AMP + H2O => 3-AMP(2-) + H+  (cytosol)
   Genes: g.3127.peg.16

4. 2,3-Cyclic GMP 3-nucleotidohydrolase
   2,3-Cyclic GMP + H2O => 3-GMP + H+  (cytosol)
   Genes: g.3127.peg.16

5. deoxycytidine kinase
   ATP + Deoxycytidine <=> ADP + dCMP + H+  (cytosol)

6. Cytidylate Kinase (dCMP), EC 2.7.4.13, 2.7.4.14, 2.7.4.25
   ATP + dCMP <=> ADP + dCDP  (cytosol)
   Genes: g.3127.peg.1835

7. adenylate kinase (dCTP)
   AMP + dCTP <=> ADP + dCDP  (cytosol)
   Genes: 742766.3.peg.2608

8. Nucleoside-Diphosphate Kinase (ATP:dCDP), EC 2.7.4.6
   ATP + dCDP <=> ADP + dCTP  (cytosol)
   Genes: g.3127.peg.3541

9. Adenylate Kinase, EC 2.7.4.3
   AMP + ATP <=> 2 ADP  (cytosol)
   Genes: 742766.3.peg.2608

10. Adentylate Kinase (GTP), EC 2.7.4.10, 2.7.4.4
   AMP + GTP <=> ADP + GDP  (cytosol)
   Genes: 742766.3.peg.2608

11. Adenylate Cyclase, EC 4.6.1.1
   ATP => 3,5-cyclic AMP(1-) + Diphosphate  (cytosol)
   Genes: g.3127.peg.2125 or g.3127.peg.2125

12. ADPribose Diphosphatase, EC 3.6.1.13
   ADPribose + H2O => AMP + 2 H+ + alpha-D-Ribose 5-phosphate  (cytosol)
   Genes: g.3127.peg.331

13. Adenylosuccinate Synthase, EC 6.3.4.4
   L-aspartate(1-) + GTP + IMP => N6-(1,2-Dicarboxyethyl)-AMP + GDP + 2 H+ + phosphate  (cytosol)
   Genes: 742766.3.peg.1305

14. AMP nucleosidase, EC 3.2.2.4
   AMP + H2O => Adenine + alpha-D-Ribose 5-phosphate  (cytosol)
   Genes: g.3127.peg.8

15. Purine-Nucleoside Phosphorylase (Adenosine), EC 2.4.2.1
   Adenosine + phosphate <=> Adenine + alpha-D-Ribose 1-phosphate  (cytosol)
   Genes: g.3127.peg.2532 or g.3127.peg.2411

16. Purine-Nucleoside Phosphorylase (Xanthosine), EC 2.4.2.-, 2.4.2.1
   phosphate + xanthosine <=> alpha-D-Ribose 1-phosphate + Xanthine  (cytosol)
   Genes: g.3127.peg.2532 or g.3127.peg.2411

17. 3, 5-Bisphosphate Nucleotidase, EC 3.1.3.7, 3.1.3.97
   H2O + adenosine 3,5-bismonophosphate(4-) => AMP + phosphate  (cytosol)

18. ATPcytidine 5-Phosphotransferase, EC 2.7.1.213, 2.7.1.48
   ATP + Cytidine => ADP + CMP + H+  (cytosol)
   Genes: g.3127.peg.694

19. cytidine kinase (GTP), EC 2.7.1.213, 2.7.1.48
   Cytidine + GTP => CMP + GDP + H+  (cytosol)
   Genes: g.3127.peg.694

20. Cytidylate Kinase (CMP), EC 2.7.4.14, 2.7.4.25
   ATP + CMP <=> ADP + CDP  (cytosol)
   Genes: g.3127.peg.1835

21. adenylate kinase (CTP)
   AMP + CTP <=> ADP + CDP  (cytosol)
   Genes: 742766.3.peg.2608

22. Nucleoside-Diphosphate Kinase (ATP:CDP), EC 2.7.4.6
   ATP + CDP <=> ADP + CTP  (cytosol)
   Genes: g.3127.peg.3541

23. ribonucleoside-triphosphate reductase (CTP), EC 1.17.4.2
   CTP + Reduced thioredoxin => dCTP + H2O + Oxidized thioredoxin  (cytosol)
   Genes: g.3127.peg.773

24. Deoxyuridine Phosphorylase, EC 2.4.2.1, 2.4.2.2, 2.4.2.3
   Deoxyuridine + phosphate <=> 2-Deoxy-D-ribose 1-phosphate + uracil  (cytosol)
   Genes: g.3127.peg.2411 or g.3127.peg.2532

25. IMP Dehydrogenase, EC 1.1.1.205
   H2O + IMP + NAD+ => H+ + NADH + Xanthosine 5-phosphate  (cytosol)
   Genes: 742766.3.peg.1530

26. GMP Synthase, EC 6.3.5.2
   ATP + L-glutamine + H2O + Xanthosine 5-phosphate => AMP + L-glutamate(1-) + GMP + 2 H+ + Diphosphate  (cytosol)
   Genes: 742766.3.peg.3333

27. Guanylate Kinase (GMP:ATP), EC 2.7.4.8
   ATP + GMP <=> ADP + GDP  (cytosol)
   Genes: g.3127.peg.2803 or g.3127.peg.2803

28. guanylate kinase (GMPdATP), EC 2.7.4.8
   dATP + GMP <=> dADP + GDP  (cytosol)
   Genes: g.3127.peg.2803

29. adenylate kinase (dATP)
   AMP + dATP <=> ADP + dADP  (cytosol)
   Genes: 742766.3.peg.2608

30. Nucleoside-Diphosphate Kinase (ATP:dADP), EC 2.7.4.6
   ATP + dADP <=> ADP + dATP  (cytosol)
   Genes: g.3127.peg.3541

31. ATP:AMP Phosphotransferase Ec:2.7.4.11
   ATP + dAMP(2-) <=> ADP + dADP  (cytosol)
   Genes: g.3127.peg.1619 or g.3127.peg.1813

32. 5-Nucleotidase (GMP), EC 3.1.3.5
   GMP + H2O => Guanosine + phosphate  (cytosol)

33. Guanosine Aminohydrolase, EC 3.5.4.15
   Guanosine + H2O + H+ <=> Ammonium + xanthosine  (cytosol)
   Genes: g.3127.peg.223

34. 5-Nucleotidase (XMP), EC 3.1.3.5
   H2O + Xanthosine 5-phosphate => phosphate + xanthosine  (cytosol)

35. Nucleoside-Diphosphate Kinase (ATP:GDP), EC 2.7.4.6
   ATP + GDP <=> ADP + GTP  (cytosol)
   Genes: g.3127.peg.3541

36. Nucleoside-Diphosphate Kinase (ATP:UDP), EC 2.7.4.6
   ATP + UDP <=> ADP + UTP  (cytosol)
   Genes: 742766.3.peg.3858

37. CTP Synthase (NH3), EC 6.3.4.2
   ATP + Ammonium + UTP => ADP + CTP + 2 H+ + phosphate  (cytosol)
   Genes: g.3127.peg.2743 or g.3127.peg.1298

38. UTPcytidine 5-phosphotransferase
   Cytidine + UTP => CMP + H+ + UDP  (cytosol)
   Genes: g.3127.peg.694

39. ribonucleoside-triphosphate reductase (UTP), EC 1.17.4.2
   Reduced thioredoxin + UTP => dUTP + H2O + Oxidized thioredoxin  (cytosol)
   Genes: g.3127.peg.773

40. adenylate kinase (dUTP)
   AMP + dUTP <=> ADP + dUDP  (cytosol)
   Genes: 742766.3.peg.2608

41. Nucleoside-Diphosphate Kinase (ATP:dUDP), EC 2.7.4.6
   ATP + dUDP <=> ADP + dUTP  (cytosol)
   Genes: g.3127.peg.3541

42. ATP:dUMP Phosphotransferase
   ATP + dUMP <=> ADP + dUDP  (cytosol)
   Genes: g.3127.peg.198 or g.3127.peg.2803

43. Uridine triphosphate:AMP phosphotransferase
   AMP + UTP <=> ADP + UDP  (cytosol)
   Genes: 742766.3.peg.2608

44. 5-Nucleotidase (dAMP), EC 3.1.3.5, 3.1.3.89
   dAMP(2-) + H2O => 2-deoxyadenosine + phosphate  (cytosol)

45. 5-Nucleotidase (AMP), EC 3.1.3.5
   AMP + H2O => Adenosine + phosphate  (cytosol)

46. Adenosine Kinase, EC 2.7.1.20, 2.7.1.74
   Adenosine + ATP => ADP + AMP + H+  (cytosol)
   Genes: g.3127.peg.1908

47. guanosine-3,5-bis(diphosphate) 3-diphosphatase, EC 3.1.7.2
   H2O + Guanosine 3,5-bis(diphosphate) => GDP + Diphosphate  (cytosol)
   Genes: g.3127.peg.206

48. ribonucleoside-triphosphate reductase (ATP), EC 1.17.4.2
   ATP + Reduced thioredoxin => dATP + H2O + Oxidized thioredoxin  (cytosol)
   Genes: g.3127.peg.773

49. ribonucleoside-triphosphate reductase (GTP), EC 1.17.4.2
   GTP + Reduced thioredoxin => dGTP + H2O + Oxidized thioredoxin  (cytosol)
   Genes: g.3127.peg.773

50. adenylate kinase (dGTP)
   AMP + dGTP <=> ADP + dGDP  (cytosol)
   Genes: 742766.3.peg.2608

51. Deoxyguanylate Kinase (dGMP:ATP), EC 2.7.4.12, 2.7.4.13, 2.7.4.8
   ATP + dGMP <=> ADP + dGDP  (cytosol)
   Genes: g.3127.peg.2803 or g.3127.peg.2803

52. Nucleoside-Diphosphate Kinase (ATP:dGDP), EC 2.7.4.6
   ATP + dGDP <=> ADP + dGTP  (cytosol)
   Genes: g.3127.peg.3541

53. Nucleoside triphosphate tripolyhydrolase, EC 3.1.5.1
   dGTP + H2O => Deoxyguanosine + triphosphate(5-)  (cytosol)
   Genes: g.3127.peg.2195 or g.3127.peg.3032

54. ATP:Deoxyguanosine 5-Phosphotransferase
   ATP + Deoxyguanosine => ADP + dGMP + H+  (cytosol)

55. 5-Nucleotidase (dGMP), EC 3.1.3.5, 3.1.3.89
   dGMP + H2O => Deoxyguanosine + phosphate  (cytosol)

56. adenylate kinase (Inorganic triphosphate), EC 2.7.4.3
   AMP + triphosphate(5-) <=> ADP + Diphosphate  (cytosol)
   Genes: g.3127.peg.1619

57. Thymidine Kinase (ATP:Thymidine), EC 2.7.1.145, 2.7.1.21
   ATP + Thymidine => ADP + dTMP + H+  (cytosol)

58. DTMP Kinase, EC 2.7.4.12, 2.7.4.13, 2.7.4.9
   ATP + dTMP => ADP + dTDP  (cytosol)
   Genes: unknown gene

59. adenylate kinase (dTTP)
   AMP + dTTP <=> ADP + dTDP  (cytosol)
   Genes: 742766.3.peg.2608

60. Nucleoside-Diphosphate Kinase (ATP:dTDP), EC 2.7.4.6
   ATP + dTDP <=> ADP + dTTP  (cytosol)
   Genes: g.3127.peg.3541

61. Nucleoside triphosphate pyrophosphorylase (dttp), EC 3.6.1.19, 3.6.1.9
   dTTP + H2O => dTMP + H+ + Diphosphate  (cytosol)

62. Thymidylate Synthase, EC 2.1.1.45
   dUMP + 5,10-Methylenetetrahydrofolate => 7,8-Dihydrofolate + dTMP  (cytosol)
   Genes: g.3127.peg.3108

63. UMP Kinase, EC 2.7.4.14, 2.7.4.22, 2.7.4.4
   ATP + UMP <=> ADP + UDP  (cytosol)
   Genes: 742766.3.peg.1160

64. ITPcytidine 5-phosphotransferase
   Cytidine + ITP(3-) => CMP + H+ + IDP(3-)  (cytosol)
   Genes: g.3127.peg.1835

65. Nucleoside-Diphosphate Kinase (ATP:IDP), EC 2.7.4.6
   ATP + IDP(3-) <=> ADP + ITP(3-)  (cytosol)
   Genes: g.3127.peg.3541

Subsystem: Nucleotide interconversion